One subsystem of No description (dengxiao01/model_contorl), a genome-scale metabolic model of Caulobacter vibrioides CB15: 16 reactions and 13 genes.
The model file names no subsystems; reactions are grouped by the subsystem or pathway that their identifiers have in BiGG, VMH, KEGG or MetaCyc, so a group may be only a fragment of its pathway.

1. mnxr145805, EC 3.6.1.-, 3.6.1.19, 3.6.1.66, 3.6.1.9
   diphosphate + dIMP + H(+) <=> dITP + H2O  (generic compartment 1)
   Genes: CC_0146

2. mnxr152871, EC 3.5.4.2
   adenine + H(+) + H2O <=> NH4(+) + hypoxanthine  (generic compartment 1)
   Genes: CC_3180

3. mnxr94854, EC 3.5.1.-
   (Z)-3-aminoacrylate + H(+) + H2O <=> 3-oxopropanoate + NH4(+)  (generic compartment 1)
   Genes: rutD;CC_2797

4. mnxr188119, EC 2.7.4.8
   GMP + ATP <=> GDP + ADP  (generic compartment 1)
   Genes: gmk;CC_1681

5. mnxr188537, EC 2.3.1.193, 2.7.7.4, 3.1.3.2, 3.6.1.15, 3.6.1.3, 3.6.1.5, 3.6.4.13, 3.6.5.1, 3.6.5.2, 3.6.5.3, 3.6.5.4, 3.6.5.5, 3.6.5.6, 3.6.5.n1
   GDP + H(+) + phosphate <=> GTP + H2O  (generic compartment 1)
   Genes: lepA;CC_1034

6. mnxr188541, EC 3.6.1.-, 3.6.1.19, 3.6.1.66, 3.6.1.9
   XTP + H2O <=> XMP + diphosphate + H(+)  (generic compartment 1)
   Genes: CC_0146

7. mnxr188547, EC 3.6.1.19, 3.6.1.23, 3.6.1.8, 3.6.1.9
   UTP + H2O <=> UMP + diphosphate + H(+)  (generic compartment 1)
   Genes: CC_2342

8. mnxr188974, EC 2.7.4.14, 2.7.4.22, 2.7.4.25, 2.7.4.4, 2.7.4.8
   UDP + ADP <=> UMP + ATP  (generic compartment 1)
   Genes: pyrH;CC_1921

9. mnxr188980, EC 2.4.2.10, 2.4.2.9
   5-phospho-alpha-D-ribose 1-diphosphate + uracil <=> UMP + diphosphate  (generic compartment 1)
   Genes: upp;CC_2268

10. mnxr188549, EC 3.6.1.-, 3.6.1.19, 3.6.1.66, 3.6.1.8, 3.6.1.9
   IMP + diphosphate + H(+) <=> ITP + H2O  (generic compartment 1)
   Genes: CC_0146

11. mnxr188916, EC 2.1.1.45
   (6R)-5,10-methylene-5,6,7,8-tetrahydrofolate + dUMP <=> dTMP + 7,8-dihydrofolate  (generic compartment 1)
   Genes: thyA;CC_2124

12. mnxr97804, EC 2.7.4.12, 2.7.4.13, 2.7.4.9
   dTDP + ADP <=> dTMP + ATP  (generic compartment 1)
   Genes: tmk;CC_1824

13. mnxr190870, EC 2.7.4.14, 2.7.4.25
   CDP + ADP <=> CMP + ATP  (generic compartment 1)
   Genes: cmk;CC_3588

14. mnxr95450, EC 2.7.4.10, 2.7.4.3, 2.7.4.4, 2.7.4.8
   ATP + AMP <=> 2 ADP  (generic compartment 1)
   Genes: adk;CC_1269

15. mnxr97053, EC 2.7.4.13, 2.7.4.14, 2.7.4.25
   dCMP + ATP <=> ADP + dCDP  (generic compartment 1)
   Genes: cmk;CC_3588

16. mnxr97822, EC 3.6.1.-, 3.6.1.19, 3.6.1.23, 3.6.1.8, 3.6.1.9
   diphosphate + H(+) + dUMP <=> dUTP + H2O  (generic compartment 1)
   Genes: dut;CC_3713

Genes: CC_0146, CC_3180, gmk;CC_1681, lepA;CC_1034, CC_2342, thyA;CC_2124, pyrH;CC_1921, upp;CC_2268, cmk;CC_3588, rutD;CC_2797, adk;CC_1269, tmk;CC_1824, dut;CC_3713

Subsystem: Nucleotide Salvage Pathway